EMBL GEMs Neofamilia massiliensis SIT13: Cysteine Metabolism
Organism: Neofamilia massiliensis SIT13
4 reactions and 6 genes.
The model file names no subsystems; reactions are grouped by the subsystem or pathway that their identifiers have in BiGG, VMH, KEGG or MetaCyc, so a group may be only a fragment of its pathway.

1. Alanyl aminopeptidase (cys-gly), EC 3.4.13.18
   Cys-Gly + H2O → L-Cysteine + Glycine  (cytosol)
   Genes: WP_054251559.1 or WP_054252297.1 or WP_054252826.1 or WP_054252913.1

2. Cysteine Desulfhydrase, EC 4.4.1.8
   L-Cysteine + H2O → Hydrogen sulfide + Ammonium + Pyruvate  (cytosol)
   Genes: WP_054251739.1

3. Cysteine desulfurase
   L-Cysteine → L-Alanine + Sulfur  (cytosol)
   Genes: WP_054251559.1

4. Sulfate adenyltransferase, EC 2.7.7.4
   ATP + GTP + H2O + Sulfate → Adenosine 5'-phosphosulfate + GDP + Phosphate + Diphosphate  (cytosol)
   Genes: WP_054251761.1

Genes: WP_054251559.1, WP_054252297.1, WP_054252826.1, WP_054252913.1, WP_054251739.1, WP_054251761.1